One subsystem of AGORA2 Streptococcus mutans 2VS1, a genome-scale metabolic model of Streptococcus mutans 2VS1, version 2.01: 8 reactions and 7 genes.

reaction | equation | compartment | EC | gene rule | PMID
N-acetylglutamate synthase | Acetyl-CoA + L-glutamate -> N-acetyl-L-glutamate(2-) + Coenzyme A + proton | cytosol | 2.3.1.1 | 857144.3.1403_19_1.peg or 857144.3.1403_19_1.peg | -
Acetylornithine deacetylase, reversible | N(2)-acetyl-L-ornithine + Water <-> Acetate + Ornithine | cytosol | 3.5.1.14, 3.5.1.16 | 857144.3.1401_8.peg | -
Glycine Amidinotransferase, Cytosolic | L-arginine + Glycine <-> guanidinoacetic acid + Ornithine | cytosol | 2.1.4.1 | SMU41_RS08900 | -
ornithine carbamoyltransferase | Carbamoyl phosphate + Ornithine <-> L-citrulline + proton + hydrogenphosphate | cytosol | 2.1.3.3 | 857144.3.1734_21.peg | -
Ornithine Decarboxylase | proton + Ornithine -> Carbon dioxide + Putrescine | cytosol | 4.1.1.17 | SMU41_RS05065 or WP_002262554.1 | -
Spermidine Synthase | S-Adenosylmethioninamine + Putrescine -> 5-Methylthioadenosine + proton + Spermidine | cytosol | 2.5.1.16 | - | -
N-acetyl-g-glutamyl-phosphate reductase | 2-acetamido-5-oxopentanoate + Nicotinamide adenine dinucleotide phosphate + hydrogenphosphate <-> N-acetyl-L-gamma-glutamyl phosphate(3-) + proton + Nicotinamide adenine dinucleotide phosphate - reduced | cytosol | 1.2.1.38 | 857144.3.1402_5.peg | -
L-Glutamate 5-Semialdehyde Dehydratase (Spontaneous) | L-Glutamate 5-semialdehyde -> 1-Pyrroline-5-carboxylate + Water + proton | cytosol | - | - | -

Subsystem: Urea cycle